Serotonin and melatonin biosynthesis in Homo sapiens
Subsystem of blankName (saracardoso/Metabolic_Models), a genome-scale metabolic model of Homo sapiens. It holds 13 reactions and 29 genes.

reaction | equation | compartment | EC | gene rule | PMID
MAR04537 | O2 + tetrahydrobiopterin + tryptophan -> 4alpha-hydroxytetrahydrobiopterin + 5-hydroxy-L-tryptophan | cytosol | 1.14.16.4 | TPH1 or TPH2 | -
MAR04545 | 5-hydroxy-L-tryptophan + H+ -> CO2 + serotonin | cytosol | 4.1.1.28 | DDC | 11513473
MAR04546 | acetyl-CoA + serotonin -> CoA + H+ + N-acetyl-serotonin | cytosol | 2.3.1.87 | AANAT | -
MAR04547 | N-acetyl-serotonin + SAM -> H+ + melatonin + SAH | cytosol | 2.1.1.4 | ASMT | -
MAR04548 | 6-hydroxymelatonin + H+ <-> hydroxide + melatonin | cytosol | 1.14.14.1 | CYP1B1 or CYP1A1 or CYP1A2 | 12044950
MAR04552 | hydroxide + melatonin -> melatonin radical | cytosol | - | - | 12044950 Closed in the default model.
MAR04550 | melatonin + O2 -> formyl-N-acetyl-5-methoxykynurenamine | cytosol | 1.13.11.52 | IDO1 or IDO2 | 12044950, 12044950 Closed in the default model.
MAR04558 | H2O + O2 + serotonin -> 5-hydroxyindoleacetaldehyde + H+ + H2O2 + NH3 | cytosol | 1.4.3.4 | MAOB or MAOA | - Closed in the default model.
MAR04559 | 5-hydroxyindoleacetaldehyde + H2O + NAD+ -> 5-hydroxyindoleacetate + 2 H+ + NADH | cytosol | 1.2.1.3 | ALDH3A2 or ALDH2 or ALDH1B1 or ALDH9A1 or ALDH7A1 | 8155713, 8605195
MAR04560 | 5-hydroxyindoleacetaldehyde + H2O + O2 -> 5-hydroxyindoleacetate + H+ + H2O2 | cytosol | 1.2.3.1 | AOX1 | 11569919, 16143537 Closed in the default model.
MAR04561 | 5-hydroxyindoleacetaldehyde + H+ + NADPH <-> 5-hydroxytryptophol + NADP+ | cytosol | 1.1.1.1 | ADHFE1 or ADH6 or ADH1A or ADH7 or ADH1B or ADH5 or ADH4 or ADH1C | 10336614, 10336614, 10336614
MAR04563 | 5-hydroxytryptophol + SAM -> 5-methoxytryptophol + H+ + SAH | cytosol | 2.1.1.6 | COMT or LRRC51 or TOMT | 7743212, 11821057
MAR04553 | cyclic-3-hydroxymelatonin + H2O -> hydroxide + melatonin radical | cytosol | - | - | 12044950 Closed in the default model.

Genes: TPH1, TPH2, DDC, AANAT, ASMT, CYP1B1, CYP1A1, CYP1A2, IDO1, IDO2, MAOB, MAOA, ALDH3A2, ALDH2, ALDH1B1, ALDH9A1, ALDH7A1, AOX1, ADHFE1, ADH6, ADH1A, ADH7, ADH1B, ADH5, ADH4, ADH1C, COMT, LRRC51, TOMT